PHAs Metabolism in Anaerococcus lactolyticus ATCC 51172
Subsystem of EMBL GEMs Anaerococcus lactolyticus ATCC 51172, a genome-scale metabolic model of Anaerococcus lactolyticus ATCC 51172. It holds 4 reactions and 1 gene.
The model file names no subsystems; reactions are grouped by the subsystem or pathway that their identifiers have in BiGG, VMH, KEGG or MetaCyc, so a group may be only a fragment of its pathway.

1. 3 Hydroxyacyl ACPCoA Transacylase
   (R)-3-Hydroxydodecanoyl-[acyl-carrier protein] + Coenzyme A ⇌ Acyl carrier protein + (R)-3-Hydroxydodecanoyl-CoA  (cytosol)

2. 3 Hydroxyacyl ACPCoA Transacylase
   (R)-3-Hydroxytetradecanoyl-[acyl-carrier protein] + Coenzyme A ⇌ Acyl carrier protein + (R)-3-hydroxytetradecanoyl-coa  (cytosol)

3. 3R  3 Hydroxyacyl CoANADP oxidoreductase, EC 1.1.1.36
   3-Oxotetradecanoyl-CoA + H+ + Nicotinamide adenine dinucleotide phosphate - reduced ⇌ Nicotinamide adenine dinucleotide phosphate + (R)-3-hydroxytetradecanoyl-coa  (cytosol)
   Genes: WP_004828406.1

4. R  Hydroxyacyl CoANADP oxidoreductase
   3-Oxododecanoyl-CoA + H+ + Nicotinamide adenine dinucleotide phosphate - reduced ⇌ Nicotinamide adenine dinucleotide phosphate + (R)-3-Hydroxydodecanoyl-CoA  (cytosol)
   Genes: WP_004828406.1